Amino sugar and nucleotide sugar metabolism in Limosilactobacillus equigenerosi
Subsystem of Lactobacillus equigenerosi strain NRIC 0697 (Tjmoutinho/Lactobacillus), a genome-scale metabolic model of Limosilactobacillus equigenerosi. It holds 11 reactions and 8 genes.
The model file names no subsystems; reactions are grouped by the subsystem or pathway that their identifiers have in BiGG, VMH, KEGG or MetaCyc, so a group may be only a fragment of its pathway.

1. CDP-3,6-dideoxy-D-glucose 2-epimerase (rxn02975_c), EC 5.1.3.10
   CDPparatose <-> CDPtyvelose  (cytosol)
   Genes: 417373_._4_._peg_._1279

2. N-Acetyl-D-glucosamine 1-phosphate 1,6-phosphomutase (rxn01505_c), EC 5.4.2.3
   N-Acetyl-D-glucosamine 6-phosphate <-> N-Acetyl-D-glucosamine1-phosphate  (cytosol)
   Genes: 417373_._4_._peg_._658

3. UTP:N-acetyl-alpha-D-glucosamine-1-phosphate uridylyltransferase (rxn00293_c), EC 2.7.7.23
   UTP + N-Acetyl-D-glucosamine1-phosphate <-> PPi + UDP-N-acetylglucosamine  (cytosol)
   Genes: 417373_._4_._peg_._1044 and 417373_._4_._peg_._1044

4. UDP-N-acetyl-D-glucosamine 2-epimerase (rxn00292_c), EC 3.2.1.183, 5.1.3.14
   H2O + UDP-N-acetylglucosamine -> UDP + N-Acetyl-D-mannosamine  (cytosol)
   Genes: 417373_._4_._peg_._1279

5. UDP-N-acetyl-D-glucosamine 4-epimerase (rxn00295_c), EC 5.1.3.2, 5.1.3.7
   UDP-N-acetylglucosamine <-> UDP-N-acetyl-D-galactosamine  (cytosol)
   Genes: 417373_._4_._peg_._258

6. UDP-N-acetyl-D-glucosamine 2-epimerase (rxn00297_c), EC 5.1.3.14
   UDP-N-acetylglucosamine <-> UDP-N-acetyl-D-mannosamine  (cytosol)
   Genes: 417373_._4_._peg_._1279

7. Phosphoenolpyruvate:UDP-N-acetyl-D-glucosamine 1-carboxyvinyl-transferase (rxn00461_c), EC 2.5.1.7
   UDP-N-acetylglucosamine + Phosphoenolpyruvate <-> Phosphate + UDP-N-acetylglucosamine enolpyruvate  (cytosol)
   Genes: 417373_._4_._peg_._1052

8. UDP-N-acetylmuramate:NADP+ oxidoreductase (rxn02285_c), EC 1.1.1.158, 1.3.1.98
   NADP + UDP-MurNAc <-> NADPH + H+ + UDP-N-acetylglucosamine enolpyruvate  (cytosol)
   Genes: 417373_._4_._peg_._313

9. Acetyl-CoA:D-glucosamine-1-phosphate N-acetyltransferase (rxn03638_c), EC 2.3.1.157
   Acetyl-CoA + D-Glucosamine1-phosphate -> CoA + H+ + N-Acetyl-D-glucosamine1-phosphate  (cytosol)
   Genes: 417373_._4_._peg_._1044 and 417373_._4_._peg_._1044

10. ATP:D-galacturonate 1-phosphotransferase (rxn01455_c), EC 2.7.1.44
   ATP + D-Galacturonate <-> ADP + H+ + D-Galacturonate 1-phosphate  (cytosol)
   Genes: 417373_._4_._peg_._828

11. D-Glucosamine 1-phosphate 1,6-phosphomutase (rxn01485_c), EC 5.4.2.10
   D-Glucosamine1-phosphate <-> D-Glucosamine phosphate  (cytosol)
   Genes: 417373_._4_._peg_._316

Genes: 417373_._4_._peg_._1279, 417373_._4_._peg_._258, 417373_._4_._peg_._658, 417373_._4_._peg_._313, 417373_._4_._peg_._1052, 417373_._4_._peg_._1044, 417373_._4_._peg_._828, 417373_._4_._peg_._316